Starch and sucrose metabolism in Mobilibacterium timonense
Subsystem of 1871012.0 (lanl/friendlyNets), a genome-scale metabolic model of Mobilibacterium timonense. It holds 5 reactions and 4 genes.
The model file names no subsystems; reactions are grouped by the subsystem or pathway that their identifiers have in BiGG, VMH, KEGG or MetaCyc, so a group may be only a fragment of its pathway.

1. ATP:alpha-D-glucose-1-phosphate adenylyltransferase (rxn00695_c0), EC 2.7.7.27
   ATP + Glucose-1-phosphate -> ADPglucose + PPi  (cytosol)
   Genes: MBM6990512.1 and MBM6990513.1

2. Maltose:phosphate 1-beta-D-glucosyltransferase (rxn01132_c0), EC 2.4.1.8
   Phosphate + Maltose <-> beta-D-Glucose 1-phosphate + D-Glucose  (cytosol)
   Genes: MBM6990508.1

3. Amylomaltase (maltotetraose) (rxn08127_c0), EC 2.4.1.25, 2.4.1.8, 3.2.1.20
   Maltose + Maltotetraose <-> D-Glucose + Maltopentaose  (cytosol)
   Genes: MBM6990516.1

4. Amylomaltase (maltopentaose) (rxn08128_c0), EC 2.4.1.25, 2.4.1.8, 3.2.1.20
   Maltose + Maltopentaose <-> Maltohexaose + D-Glucose  (cytosol)
   Genes: MBM6990516.1

5. Amylomaltase (maltotriose) (rxn08126_c0), EC 2.4.1.25, 2.4.1.8, 3.2.1.20
   Amylotriose + Maltose <-> D-Glucose + Maltotetraose  (cytosol)
   Genes: MBM6990516.1

Genes: MBM6990516.1, MBM6990512.1, MBM6990513.1, MBM6990508.1